SRR9205537.asm1 (Gibbons-Lab/2021_microbiome_course_data): Reactions with no subsystem
Organism: an organism or community that the file does not name
29 reactions and 22 genes.

- NADH + Phenylacetaldehyde <-> NAD+ + Phenylethyl alcohol in the cytosol. Aryl alcohol dehydrogenase, no gene assigned.
- 3'-Phosphoadenylylselenate + Reduced thioredoxin -> 2 H+ + Adenosine 3',5'-bisphosphate + Selenite + Oxidized thioredoxin in the cytosol. Phosphoadenylyl selenate reductase  thioredoxin, encoded by k141_32_36.
- 5-amino-1-(5-phospho-D-ribosyl)imidazole + ATP + CO2 + H2O -> 5-Carboxyamino-1-(5-phospho-D-ribosyl)imidazole + ADP + 2 H+ + Phosphate in the cytosol. Phosphoribosylaminoimidazole carboxylase, encoded by k141_5_21.
- 5-Carboxyamino-1-(5-phospho-D-ribosyl)imidazole -> 5-amino-1-(5-phospho-D-ribosyl)imidazole-4-carboxylate in the cytosol. Phosphoribosylaminoimidazole carboxymutase, encoded by k141_5_22.
- 2 H+ + NADH + Ammonia + Pyruvate -> L-Alanine + H2O + NAD+ in the cytosol. L-alanine dehydrogenase, encoded by k141_32_228.
- 0.000223 10-Formyltetrahydrofolate + 0.513689 L-Alanine + 0.000223 S-Adenosyl-L-methionine + 0.295792 L-Arginine + 0.241055 L-Asparagine + 0.241055 L-Aspartate + 54.1248 ATP + 0.005205 Calcium + 0.005205 Chloride + 0.000576 CoA + 0.0001 Co2+ + 0.133508 CTP + 0.000709 Copper + 0.09158 L-Cysteine + 0.026166 DATP + 0.027017 DCTP + 0.027017 DGTP + 0.026166 DTTP + 0.000223 FAD + 0.006715 Fe2+ + 0.007808 Iron (Fe3+) + 0.26316 L-Glutamine + 0.26316 L-Glutamate + 0.612638 Glycine + 0.215096 GTP + 48.6015 H2O + 0.094738 L-Histidine + 0.290529 L-Isoleucine + 0.195193 Potassium + 0.450531 L-Leucine + 0.343161 L-Lysine + 0.153686 L-Methionine + 0.008675 Magnesium + 0.000223 5,10-Methylenetetrahydrofolate + 0.000691 Manganese + 0.0001 Menaquinol 8 + 0.001831 NAD+ + 0.000447 NADP+ + 0.185265 L-Phenylalanine + 0.221055 L-Proline + 0.000223 Pyridoxal 5'-phosphate + 0.000223 Riboflavin C17H20N4O6 + 0.215792 L-Serine + 0.004338 Sulfate + 0.000223 5,6,7,8-Tetrahydrofolate + 0.000223 Thiamine diphosphate + 0.253687 L-Threonine + 0.056843 L-Tryptophan + 0.137896 L-Tyrosine + 0.1 Undecaprenyl-diphospho-N-acetylmuramoyl-(N-acetylglucosamine)-L-ala-D-glu-meso-2,6-diaminopimeloyl-D-ala-D-ala + 0.144104 UTP + 0.423162 L-Valine + 0.000341 Zinc -> 53.95 ADP + 53.95 H+ + 53.9457 Phosphate + 0.773903 Diphosphate in the cytosol. Biomass reaction, no gene assigned.
- Ethanol + Pyrroloquinoline-quinone -> Acetaldehyde + Reduced pyrroloquinoline-quinone in the periplasm. Alcohol dehydrogenase  forward rxn  ethanol   acetaldehyde, no gene assigned.
- L-Aspartate + H2O + O2 -> Hydrogen peroxide + H+ + Ammonia + Oxaloacetate in the cytosol. L-aspartate oxidase (deaminating; oxaloacetate), encoded by k141_8_295.
- 2 Hydrogen peroxide -> 2 H2O + O2 in the periplasm. Catalase  periplasm, encoded by k141_65_69.
- ATP + Ammonia + UTP -> ADP + CTP + H+ + Phosphate in the cytosol. CTP synthase (NH3), encoded by k141_15_67.
- N2-Formyl-N1-(5-phospho-D-ribosyl)glycinamide + 2 H+ + 5,6,7,8-Tetrahydrofolate -> N1-(5-Phospho-D-ribosyl)glycinamide + H2O + 5,10-Methenyltetrahydrofolate in the cytosol. FGFT, encoded by k141_50_37 or k141_5_16.
- Fumarate + H+ + NADH -> NAD+ + Succinate in the cytosol. Fumarate reductase NADH, encoded by k141_5_105.
- D-Galactose <-> Alpha D galactose in the cytosol. Aldose 1 epimerase, encoded by k141_65_51.
- Alpha D galactose + ATP -> ADP + Alpha-D-Galactose 1-phosphate + H+ in the cytosol. Galactokinase, encoded by k141_16_6.
- ATP + L-Glutamate + Ammonia -> ADP + L-Glutamine + Phosphate in the cytosol. Glutamine synthetase, encoded by k141_16_110.
- ATP + L-Glutamate + TRNA (Glu) -> AMP + L-Glutamyl-tRNA(Glu) + Diphosphate in the cytosol. Glutamyl tRNA synthetase, encoded by k141_65_50.
- Glyoxylate + 2 H+ + NADH + Ammonia -> Glycine + H2O + NAD+ in the cytosol. Glycine oxidoreductase (NADH), encoded by k141_32_228.
- L-Histidinol + NAD+ -> 2 H+ + L-Histidinal + NADH in the cytosol. Histidinol dehydrogenase, encoded by k141_49_29.
- H2O + L-Histidinal + NAD+ -> H+ + L-Histidine + NADH in the cytosol. Histidinal dehydrogenase, encoded by k141_49_29.
- H2O + 4 Porphobilinogen -> 4 H+ + Hydroxymethylbilane + 4 Ammonia in the cytosol. Hydroxymethylbilane synthase, no gene assigned.
- 2-C-methyl-D-erythritol 2,4-cyclodiphosphate + 2 Reduced ferredoxin + H+ -> 2 Oxidized ferredoxin + 1-hydroxy-2-methyl-2-(E)-butenyl 4-diphosphate + H2O in the cytosol. 2C-methyl-D-erythritol 2,4 cyclodiphosphate dehydratase (FRDX), encoded by k141_8_46.
- Hydrogen peroxide + H+ + NADH -> 2 H2O + NAD+ in the cytosol. NADH peroxidase (EC 1.11.1.1), encoded by k141_8_40 and k141_8_41. Rhea 18509, 18510; KEGG R00090; MetaNetX MNXR101879.
- H+ + NADH + O2 -> Hydrogen peroxide + NAD+ in the cytosol. NADH oxidase (EC 1.6.3.1, 1.6.3.3), encoded by k141_32_244. Rhea 11264, 11265; KEGG R07171; MetaNetX MNXR102010.
- 2-(alpha-Hydroxyethyl)thiamine diphosphate <-> Acetaldehyde + Thiamine diphosphate in the cytosol. PDC, no gene assigned.
- 2 H+ + Pyruvate + Thiamine diphosphate -> 2-(alpha-Hydroxyethyl)thiamine diphosphate + CO2 in the cytosol. Pyruvate acetaldehydetransferase (decarboxylating), encoded by k141_43_32.
- 2-(alpha-Hydroxyethyl)thiamine diphosphate + 2-Oxobutanoate -> (S)-2-Aceto-2-hydroxybutanoate + H+ + Thiamine diphosphate in the cytosol. 2-aceto-2-hydroxybutanoate synthase, encoded by k141_43_32.
- 2-(alpha-Hydroxyethyl)thiamine diphosphate + Pyruvate -> (S)-2-Acetolactate + H+ + Thiamine diphosphate in the cytosol. Acetolactate synthase, encoded by k141_43_32.
- H2O + Phosphonate -> Hydrogen + Phosphate in the periplasm. Phosphonate hydrogenase (periplasm), encoded by k141_65_44. Rhea 29451, 29452; MetaNetX MNXR103149.
- Farnesyl diphosphate + 4 Isopentenyl diphosphate -> All-trans-Heptaprenyl diphosphate + 4 Diphosphate in the cytosol. Prenyl transferase, encoded by k141_53_108.

Genes: k141_43_32, k141_32_36, k141_5_21, k141_5_22, k141_32_228, k141_8_295, k141_65_69, k141_15_67, k141_50_37, k141_5_16, k141_5_105, k141_16_6, k141_65_51, k141_16_110, k141_65_50, k141_49_29, k141_8_46, k141_8_40, k141_8_41, k141_32_244, k141_65_44, k141_53_108